One subsystem of SRR9274755.asm1 (Gibbons-Lab/2021_microbiome_course_data), a genome-scale metabolic model of an organism or community that the file does not name: 3 reactions and 4 genes.
The model file names no subsystems; reactions are grouped by the subsystem or pathway that their identifiers have in BiGG, VMH, KEGG or MetaCyc, so a group may be only a fragment of its pathway.

1. Dihydrofolate reductase (NAD+), EC 1.5.1.3
   7,8-Dihydrofolate + H+ + NADH -> NAD+ + 5,6,7,8-Tetrahydrofolate  (cytosol)
   Genes: k141_29_98

2. Glycine cleavage complex, EC 2.1.2.10
   S Aminomethyldihydrolipoylprotein CH6NS2X + 5,6,7,8-Tetrahydrofolate -> Dihydrolipolprotein H2S2X + 5,10-Methylenetetrahydrofolate + Ammonium  (cytosol)
   Genes: k141_93_70 or (k141_62_23 and k141_93_70)

3. FGFT_1
   N1-(5-Phospho-D-ribosyl)glycinamide + H2O + 5,10-Methenyltetrahydrofolate -> N2-Formyl-N1-(5-phospho-D-ribosyl)glycinamide + 2 H+ + 5,6,7,8-Tetrahydrofolate  (cytosol)
   Genes: k141_65_78

Genes: k141_29_98, k141_65_78, k141_93_70, k141_62_23

Subsystem: One carbon pool by folate